One subsystem of Gut microbiome atlas model msp_0268, a genome-scale metabolic model of Blautia sp. N6H1-15 (metagenomic species pangenome msp_0268): 3 reactions.
The model file names no subsystems; reactions are grouped by the subsystem or pathway that their identifiers have in BiGG, VMH, KEGG or MetaCyc, so a group may be only a fragment of its pathway.

1. 4-Nitrophenyl phosphate phosphohydrolase, EC 3.1.3.1, 3.1.3.2, 3.1.3.41
   H2O + 4-Nitrophenyl phosphate => Phosphate + H+ + PNP  (cytosol)

2. NADPH:p-benzoquinone oxidoreductase, EC 1.6.5.6, 1.6.5.2
   NADPH + H+ + Chinone => NADP + Quinol  (cytosol)

3. Acylamide aminohydrolase, EC 3.5.1.4
   H2O + Benzamide => NH3 + Benzoate  (cytosol)

Subsystem: Aminobenzoate degradation